One subsystem of new_model_v2 (LewisLabUCSD/celegans_reconciliation), a genome-scale metabolic model of an organism or community that the file does not name: 83 reactions and 44 genes.

reaction | equation | compartment | EC | gene rule | PMID
3′(2′),5′-bisphosphate nucleotidase | H2O + Adenosine 3,5-bisphosphate -> AMP + Phosphate | cytosol | 3.1.3.7 | Y6B3B.5 | -
Nucleoside-diphosphate kinase | ATP + GDP -> H+ + ADP + GTP | mitochondrion | 2.7.4.6 | (R05G6.5) or (Y48G8AL.15) | -
Nucleoside-diphosphate kinase | ATP + GDP -> ADP + H+ + GTP | cytosol | 2.7.4.6 | (R05G6.5) or (F55A3.6) or (F25H2.5) or (Y48G8AL.15) | 19645718
Nucleoside-diphosphate kinase | ATP + GDP -> H+ + GTP + ADP | nucleus | 2.7.4.6 | (R05G6.5) or (F25H2.5) or (Y48G8AL.15) | 19645718
RXN909_243_c | ATP + dIDP -> ADP + H+ + dITP | cytosol | 2.7.4.6 | F25H2.5 | 19645718
2'-Deoxyinosine-5'-triphosphate pyrophosphohydrolase | H2O + dITP <-> Diphosphate + dIMP | cytosol | 3.6.1.19 | ZC395.7 | -
RXN909_243_n | dIDP + ATP -> H+ + dITP + ADP | nucleus | 2.7.4.6 | F25H2.5 | 19645718
2'-Deoxyinosine-5'-triphosphate pyrophosphohydrolase | H2O + dITP <-> dIMP + Diphosphate | nucleus | 3.6.1.19 | ZC395.7 | -
AMP-5'-nucleotidase | AMP + H2O <-> Phosphate + Adenosine | cytosol | 3.1.3.5 | Y10G11A.1 | -
Adenosine kinase | ATP + Adenosine -> ADP + 2 H+ + AMP | cytosol | 2.7.1.20 | R07H5.8 | -
Adenosine deaminase | H2O + Adenosine -> Inosine + ammonia | cytosol | 3.5.4.4 | (C06G3.5) or (H15N14.1) or (T20H4.4) or (D2005.1) or (W01A8.7) | -
Purine-nucleoside phosphorylase (Inosine) | Phosphate + Inosine <-> alpha-D-Ribose 1-phosphate + Hypoxanthine | cytosol | 2.4.2.1 | K02D7.1 | -
Hypoxanthine phosphoribosyltransferase | Diphosphate + IMP <-> 5-Phospho-alpha-D-ribose 1-diphosphate + Hypoxanthine | cytosol | 2.4.2.8 | Y105E8B.5 | -
DEOXYINOPHOSPHOR_RXN_c | Phosphate + Deoxyinosine <-> Hypoxanthine + 2-Deoxy-D-ribose 1-phosphate | cytosol | 2.4.4.1 | K02D7.1 | -
DEOXYADENPHOSPHOR_RXN_c | Adenine + 2-Deoxy-D-ribose 1-phosphate <-> Phosphate + Deoxyadenosine | cytosol | 2.4.4.1 | K02D7.1 | -
RXN909_247_c | Phosphate + Deoxyadenosine -> H2O + dAMP | cytosol | 3.1.3.5 | (Y71H10B.1) or (Y10G11A.1) | -
RXN909_248_c | ATP + dAMP -> ADP + H+ + dADP | cytosol | 2.7.4.3 | (F38B2.4) or (C29E4.8) | 7906398
Ribonucleoside-diphosphate reductase (ADP) | H2O + dADP + Oxidized thioredoxin <-> ADP + 2 Reduced thioredoxin | cytosol | 1.17.4.1 | T23G5.1 and C03C10.3 | -
Ribonucleoside-diphosphate reductase (GDP) | GDP + 2 Reduced thioredoxin -> H2O + Oxidized thioredoxin + dGDP | cytosol | 1.17.4.1 | T23G5.1 and C03C10.3 | -
RXN909_261_c | ADP + H+ + dGDP -> ATP + dGMP | cytosol | 2.7.4.8 | T03F1.8 | -
nucleoside-triphosphate diphosphatase | H2O + dGTP <-> Diphosphate + dGMP | cytosol | 3.6.1.19 | ZC395.7 | -
Nucleoside-diphosphate kinase (ATP:dGDP) | ATP + dGDP -> ADP + H+ + dGTP | cytosol | 2.7.4.6 | (R05G6.5) or (F55A3.6) or (F25H2.5) or (Y48G8AL.15) | 19645718
Nucleoside-diphosphate kinase (ATP:dADP) | ATP + dADP -> ADP + dATP | cytosol | 2.7.4.6 | (R05G6.5) or (F55A3.6) or (F25H2.5) or (Y48G8AL.15) | 19645718
adenylate kinase | AMP + dATP -> ADP + H+ + dADP | cytosol | 2.7.4.3 | (F38B2.4) or (C29E4.8) | 7906398
adenylate kinase | H+ + dADP -> dAMP + dATP | cytosol | 2.7.4.3 | (F38B2.4) or (C29E4.8) | 7906398
Deoxyadenosine deaminase | H2O + Deoxyadenosine <-> Deoxyinosine + ammonia | cytosol | 3.5.4.4 | (C06G3.5) or (T20H4.4) or (H15N14.1) or (D2005.1) or (W01A8.7) | -
DEOXYGUANPHOSPHOR_RXN_c | Phosphate + Deoxyguanosine <-> 2-Deoxy-D-ribose 1-phosphate + Guanine | cytosol | 2.4.2.1 | K02D7.1 | -
Guanine deaminase | H2O + Guanine -> Xanthine + ammonia | cytosol | 3.5.4.3 | F38E11.3 | -
Xanthine dehydrogenase | H2O + NAD+ + Xanthine <-> H+ + NADH + Urate | cytosol | 1.17.1.4 | F55B11.1 | -
Xanthine-guanine phosphoribosyltransferase | Diphosphate + Xanthosine 5-phosphate <-> 5-Phospho-alpha-D-ribose 1-diphosphate + Xanthine | cytosol | 2.4.2.22 | - | -
Hypoxanthine dehydrogenase | H2O + NAD+ + Hypoxanthine <-> H+ + NADH + Xanthine | cytosol | 1.17.1.4 | F55B11.1 | -
RXN0_902_c | H2O + Hypoxanthine <-> 2 H+ + Xanthine | cytosol | - | - | -
Purine-nucleoside phosphorylase (Xanthosine) | Phosphate + Xanthosine <-> alpha-D-Ribose 1-phosphate + Xanthine | cytosol | 2.4.2.1 | K02D7.1 | -
5'-nucleotidase (IMP) | H2O + IMP <-> Phosphate + Inosine | cytosol | 3.1.3.5 | (Y71H10B.1) or (Y10G11A.1) | -
Inosine kinase | ATP + Inosine -> ADP + 2 H+ + IMP | cytosol | 2.7.1.73 | - | -
RXN909_249_c | H+ + Phosphate + IMP -> H2O + IDP | cytosol | 3.6.1.6 | (K08H10.4) or (R07E4.4) | -
RXN909_244_c | ATP + IDP -> ADP + H+ + ITP | cytosol | 2.7.4.6 | F25H2.5 | 19645718
RXN909_246_c | H2O + ITP -> Diphosphate + IMP | cytosol | 3.6.1.19 | ZC395.7 | -
adenylosuccinate synthetase | GTP + L-Aspartate + IMP <-> 2 H+ + Phosphate + GDP + N6-(1,2-Dicarboxyethyl)-AMP | cytosol | 6.3.4.4 | (C37H5.6) or (C37H5.6) or (C37H5.6) | -
Adenylosuccinate lyase | N6-(1,2-Dicarboxyethyl)-AMP <-> AMP + Fumarate | cytosol | 4.3.2.2 | R06C7.5 | -
IMP dehydrogenase | H2O + NAD+ + IMP <-> H+ + NADH + Xanthosine 5-phosphate | cytosol | 1.1.1.205 | T22D1.3 | -
GMP synthetase (glutamine-hydrolysing) | ATP + H2O + L-Glutamine + Xanthosine 5-phosphate -> 3 H+ + AMP + Diphosphate + L-Glutamate + GMP | cytosol | 6.3.5.2 | (M106.4) or (M106.4) | -
5'-nucleotidase (GMP) | H2O + GMP <-> Phosphate + Guanosine | cytosol | 3.1.3.5 | (Y71H10B.1) or (Y10G11A.1) | -
5'-nucleotidase (XMP) | H2O + Xanthosine 5-phosphate <-> Phosphate + Xanthosine | cytosol | 3.1.3.5 | (Y71H10B.1) or (Y10G11A.1) | -
Guanosine-diphosphatase | H2O + GDP -> H+ + Phosphate + GMP | cytosol | 3.6.1.42 | (K08H10.4) or (R07E4.4) | -
Guanosine-diphosphatase | H2O + GDP -> H+ + Phosphate + GMP | mitochondrion | 3.6.1.42 | F08C6.6 | -
Ribonucleoside triphosphate reductase  GTP | GTP + Electron transfer flavoprotein reduced -> H2O + dGTP + Electron transfer flavoprotein oxidized | cytosol | 1.17.4.2 | - | -
RXN0_748_c | GDP + reduced NrdH glutaredoxin-like protein -> H2O + dGDP + oxidized NrdH glutaredoxin-like protein | cytosol | 1.17.4.- | - | -
Nucleoside-diphosphate kinase (ATP:GDP) | ATP + GDP -> ADP + H+ + GTP | cytosol | 2.7.4.6 | (R05G6.5) or (F55A3.6) or (F25H2.5) or (Y48G8AL.15) | 19645718
Purine-nucleoside phosphorylase (Xanthosine) | Phosphate + Xanthosine <-> Xanthine + alpha-D-Ribose 1-phosphate | nucleus | 2.4.2.1 | K02D7.1 | -
Purine-nucleoside phosphorylase (Inosine) | Phosphate + Inosine <-> alpha-D-Ribose 1-phosphate + Hypoxanthine | nucleus | 2.4.2.1 | K02D7.1 | -
DEOXYINOPHOSPHOR_RXN_n | Phosphate + Deoxyinosine <-> Hypoxanthine + 2-Deoxy-D-ribose 1-phosphate | nucleus | 2.4.4.1 | K02D7.1 | -
DEOXYADENPHOSPHOR_RXN_n | Adenine + 2-Deoxy-D-ribose 1-phosphate <-> Phosphate + 2-deoxyadenosine | nucleus | 2.4.4.1 | K02D7.1 | -
RXN909_247_n | Phosphate + 2-deoxyadenosine -> H2O + dAMP | nucleus | 3.1.3.5 | Y71H10B.1 | -
RXN909_248_n | dAMP + ATP -> H+ + dADP + ADP | nucleus | 2.7.4.3 | C29E4.8 | 7906398
Ribonucleoside-diphosphate reductase, nuclear (tryparedoxin) | H2O + dADP + Oxidized thioredoxin <-> ADP + 2 Reduced thioredoxin | nucleus | 1.17.4.1 | T23G5.1 and C03C10.3 | -
Ribonucleoside-diphosphate reductase (GDP), nuclear (tryparedoxin) | GDP + 2 Reduced thioredoxin -> H2O + dGDP + Oxidized thioredoxin | nucleus | 1.17.4.1 | T23G5.1 and C03C10.3 | -
Nucleoside-diphosphate kinase (ATP:dGDP) | dGDP + ATP -> H+ + dGTP + ADP | nucleus | 2.7.4.6 | (R05G6.5) or (F25H2.5) or (Y48G8AL.15) | 19645718
nucleoside-triphosphate diphosphatase | H2O + dGTP <-> Diphosphate + dGMP | nucleus | 3.6.1.19 | ZC395.7 | -
Nucleoside-diphosphate kinase (ATP:dADP) | ATP + dADP -> dATP + ADP | nucleus | 2.7.4.6 | (R05G6.5) or (F25H2.5) or (Y48G8AL.15) | 19645718
adenylate kinase | dATP + AMP -> H+ + dADP + ADP | nucleus | 2.7.4.3 | C29E4.8 | 7906398
adenylate kinase | H+ + dADP -> dAMP + dATP | nucleus | 2.7.4.3 | C29E4.8 | 7906398
Deoxyadenosine deaminase | H2O + 2-deoxyadenosine <-> ammonia + Deoxyinosine | nucleus | 3.5.4.4 | (C06G3.5) or (T20H4.4) or (H15N14.1) | -
DEOXYGUANPHOSPHOR_RXN_n | Phosphate + Deoxyguanosine <-> Guanine + 2-Deoxy-D-ribose 1-phosphate | nucleus | 2.4.2.1 | K02D7.1 | -
Nucleoside-diphosphate kinase (ATP:GDP) | ATP + GDP -> H+ + GTP + ADP | nucleus | 2.7.4.6 | (R05G6.5) or (F25H2.5) or (Y48G8AL.15) | 19645718
Nucleoside-diphosphate kinase (ATP:GDP) | ATP + GDP -> H+ + ADP + GTP | mitochondrion | 2.7.4.6 | (R05G6.5) or (Y48G8AL.15) | -
Adenosine kinase | ATP + Adenosine -> 2 H+ + ADP + AMP | mitochondrion | 2.7.1.20 | R07H5.8 | -
RXN909_244_n | ATP + IDP -> H+ + ITP + ADP | nucleus | 2.7.4.6 | F25H2.5 | 19645718
RXN909_246_n | H2O + ITP -> Diphosphate + IMP | nucleus | 3.6.1.19 | ZC395.7 | -
Guanosine kinase | ATP + Guanosine -> 2 H+ + ADP + GMP | mitochondrion | 2.7.1.73 | - | -
AMP nucleosidase | AMP + H2O <-> alpha-D-Ribose 5-phosphate + Adenine | cytosol | 3.2.2.4 | - | -
Adenosine deaminase | H2O + Adenosine -> ammonia + Inosine | nucleus | 3.5.4.4 | (C06G3.5) or (H15N14.1) or (T20H4.4) | -
Ribonucleoside triphosphate reductase  ATP | ATP + Electron transfer flavoprotein reduced -> H2O + dATP + Electron transfer flavoprotein oxidized | cytosol | 1.17.4.2 | - | -
AMP deaminase | AMP + H2O -> IMP + ammonia | cytosol | 3.5.4.6 | C34F11.3 | -
Guanylate cyclase | GTP <-> Diphosphate + 3,5-Cyclic GMP | cytosol | 4.6.1.2 | (T01A4.1) or (AH6.1) or (C46E1.2) or (C06B3.8) or (M04G12.3) or (F57F5.2) or (AH6.18) or (C49H3.1) or (T26C12.4) or (C54E4.3) or (AH6.12) or (T04D3.4) | -
Ribonucleoside-diphosphate reductase (ADP) | H2O + Oxidized thioredoxin + dADP <-> ADP + 2 Reduced thioredoxin | mitochondrion | 1.17.4.1 | T23G5.1 and C03C10.3 | -
Ribonucleoside-diphosphate reductase (GDP) | GDP + 2 Reduced thioredoxin -> H2O + Oxidized thioredoxin + dGDP | mitochondrion | 1.17.4.1 | T23G5.1 and C03C10.3 | -
RXN909_261_m | H+ + ADP + dGDP -> ATP + dGMP | mitochondrion | 2.7.4.8 | T03F1.8 | -
Nucleoside-diphosphate kinase (ATP:dGDP) | ATP + dGDP -> H+ + ADP + dGTP | mitochondrion | 2.7.4.6 | (R05G6.5) or (Y48G8AL.15) | -
adenylate kinase | AMP + dATP -> H+ + ADP + dADP | mitochondrion | 2.7.4.3 | (ZK673.2) or (F38B2.4) or (C29E4.8) | 7906398
Nucleoside-diphosphate kinase (ATP:dADP) | ATP + dADP -> ADP + dATP | mitochondrion | 2.7.4.6 | (R05G6.5) or (Y48G8AL.15) | -
adenylate kinase | H+ + dADP -> dATP + dAMP | mitochondrion | 2.7.4.3 | (ZK673.2) or (F38B2.4) or (C29E4.8) | 7906398
RXN909_248_m | ATP + dAMP -> H+ + ADP + dADP | mitochondrion | 2.7.4.3 | (ZK673.2) or (F38B2.4) or (C29E4.8) | 7906398

Genes: F38E11.3, Y6B3B.5, T23G5.1, C03C10.3, Y71H10B.1, Y10G11A.1, K08H10.4, R07E4.4, R05G6.5, Y48G8AL.15, F55A3.6, F25H2.5, K02D7.1, Y105E8B.5, F55B11.1, ZK673.2, F38B2.4, C29E4.8, F08C6.6, ZC395.7, M106.4, T03F1.8, R07H5.8, C06G3.5, T20H4.4, H15N14.1, D2005.1, W01A8.7, C37H5.6, T22D1.3, R06C7.5, C34F11.3, T01A4.1, AH6.1, C46E1.2, C06B3.8, M04G12.3, F57F5.2, AH6.18, C49H3.1, T26C12.4, C54E4.3, AH6.12, T04D3.4

Subsystem: purine metabolism